Glycine, serine and threonine metabolism in an organism or community that the file does not name
Subsystem of Rectum.out.p_ctg.gfa.seq.fa.len.linear.fa.bin.1282 (ParkinsonLab/ChickenGIT_modeling), a genome-scale metabolic model of an organism or community that the file does not name. It holds 7 reactions.
The model file names no subsystems; reactions are grouped by the subsystem or pathway that their identifiers have in BiGG, VMH, KEGG or MetaCyc, so a group may be only a fragment of its pathway.

1. L-serine ammonia-lyase (rxn00165_c0), EC 4.3.1.17, 4.2.1.13
   L-Serine → Pyruvate + NH3  (cytosol)

2. ATP:L-aspartate 4-phosphotransferase (rxn00337_c0), EC 2.7.2.4
   ATP + L-Aspartate ⇌ ADP + 4-Phospho-L-aspartate  (cytosol)

3. L-Aspartate-4-semialdehyde:NADP+ oxidoreductase (phosphorylating) (rxn01643_c0), EC 1.2.1.11
   Phosphate + NADP + L-Aspartate4-semialdehyde ⇌ H+ + NADPH + 4-Phospho-L-aspartate  (cytosol)

4. L-threonine acetaldehyde-lyase (glycine-forming) (rxn00541_c0), EC 4.1.2.5
   L-Threonine → Glycine + Acetaldehyde  (cytosol)

5. Succinyl-CoA:glycine C-succinyl-transferase(decarboxylating) (rxn00599_c0), EC 2.3.1.37
   H+ + Glycine + Succinyl-CoA → CoA + CO2 + 5-Aminolevulinate  (cytosol)

6. 3-Phospho-D-glycerate:NAD+ 2-oxidoreductase (rxn01101_c0), EC 1.1.1.95
   NAD + 3-Phosphoglycerate ⇌ H+ + NADH + 3-Phosphonooxypyruvate  (cytosol)

7. 3-Phosphoserine:2-oxoglutarate aminotransferase (rxn02914_c0), EC 2.6.1.52
   2-Oxoglutarate + phosphoserine ⇌ L-Glutamate + 3-Phosphonooxypyruvate  (cytosol)